Tryptophan metabolism in Prevotella bivia DSM 20514
Subsystem of AGORA 1.03 Prevotella bivia DSM 20514, a genome-scale metabolic model of Prevotella bivia DSM 20514. It holds 8 reactions and 2 genes.

- chorismate + L-glutamine → anthranilate + L-glutamate(1-) + proton + pyruvate in the cytosol. anthranilate synthase (EC 4.1.3.27), no gene assigned.
- anthranilate + 5-Phospho-alpha-D-ribose 1-diphosphate → Diphosphate + N-(5-Phospho-D-ribosyl)anthranilate in the cytosol. anthranilate phosphoribosyltransferase (EC 2.4.2.18), no gene assigned.
- N-(5-Phospho-D-ribosyl)anthranilate ⇌ 1-(2-Carboxyphenylamino)-1-deoxy-D-ribulose 5-phosphate in the cytosol. phosphoribosylanthranilate isomerase (EC 5.3.1.24), encoded by 868129.3.peg.1998.
- 1-(2-Carboxyphenylamino)-1-deoxy-D-ribulose 5-phosphate + proton → C-(3-Indolyl)-glycerol 3-phosphate + carbon dioxide + Water in the cytosol. indole-3-glycerol-phosphate synthase (EC 4.1.1.48), no gene assigned.
- C-(3-Indolyl)-glycerol 3-phosphate + L-serine → Glyceraldehyde 3-phosphate + Water + L-tryptophan in the cytosol. tryptophan synthase (indoleglycerol phosphate) (EC 4.2.1.20), no gene assigned.
- C-(3-Indolyl)-glycerol 3-phosphate ⇌ Glyceraldehyde 3-phosphate + Indole in the cytosol. (1S,2R)-1-C-(indol-3-yl)glycerol 3-phosphate, no gene assigned.
- Indole + L-serine → Water + L-tryptophan in the cytosol. tryptophan synthase (indole) (EC 4.2.1.122, 4.2.1.20), no gene assigned.
- 2-Oxoglutarate + L-tryptophan ⇌ L-glutamate(1-) + Indolepyruvate in the cytosol. tryptophan transaminase (EC 2.6.1.27), encoded by 868129.3.peg.2183.